De Novo Triacylglycerol Biosynthesis TG(18:0/22:0/18:0) (SMP0018347, PW019222)

Organism: Homo sapiens
Category: Metabolic

Summary:
A triglyceride (TG, triacylglycerol, TAG, or triacylglyceride) is an ester derived from glycerol and three fatty acids. Triglycerides are the main constituents of body fat in humans and other animals, as well as vegetable fat. They are also present in the blood to enable the bidirectional transference of adipose fat and blood glucose from the liver, and are a major component of human skin oils. (Wikipedia) De novo biosynthesis of triglycerides is also known as the phosphatidic acid pathway, and it is mainly associated with the liver and adipose tissue. All membrane-localized enzymes are coloured dark green in the image. First, dihydroxyacetone phosphate (or glycerone phosphate) from glycolysis is used by the cytosolic enzyme glycerol-3-phosphate dehydrogenase [NAD(+)] to synthesize sn-glycerol 3-phosphate. Second, the mitochondrial outer membrane enzyme glycerol-3-phosphate acyltransferase esterifies an acyl-group to the sn-1 position of sn-glycerol 3-phosphate to form 1-acyl-sn-glycerol 3-phosphate (lysophosphatidic acid or LPA). The next three steps are localized to the endoplasmic reticulum membrane. The enzyme 1-acyl-sn-glycerol-3-phosphate acyltransferase converts LPA into phosphatidic acid (1,2-diacyl-sn-glycerol 3-phosphate) by esterifying an acyl-group to the sn-2 position of the glycerol backbone. Next, magnesium-dependent phosphatidate phosphatase catalyzes the conversion of phosphatidic acid into diacylglycerol. Last, the enzyme diacylglycerol O-acyltransferase synthesizes triacylglycerol from diacylglycerol and a fatty acyl-CoA.

Steps:
1. NADH + Dihydroxyacetone phosphate + Hydrogen Ion => NAD + Glycerol 3-phosphate; catalysed by Glycerol-3-phosphate dehydrogenase [NAD(+)], cytoplasmic (GPD1)
2. Stearoyl-CoA + Glycerol 3-phosphate => Coenzyme A + LPA(18:0/0:0); catalysed by Glycerol-3-phosphate acyltransferase 1, mitochondrial (GPAM)
3. LPA(18:0/0:0) + Docosanoyl-CoA => Coenzyme A + PA(18:0/22:0); catalysed by 1-acyl-sn-glycerol-3-phosphate acyltransferase alpha (AGPAT1)
4. Water + PA(18:0/22:0) => DG(18:0/22:0/0:0) + Phosphate; catalysed by Phosphatidate phosphatase LPIN1 (LPIN1)
5. DG(18:0/22:0/0:0) + Stearoyl-CoA => Coenzyme A + TG(18:0/22:0/18:0); catalysed by Diacylglycerol O-acyltransferase 1 (DGAT1)

Linked pathways:
Glycolysis via Dihydroxyacetone phosphate

Proteins:
Glycerol-3-phosphate acyltransferase 1, mitochondrial (GPAM, Q9HCL2); Glycerol-3-phosphate dehydrogenase [NAD(+)], cytoplasmic (GPD1, P21695); 1-acyl-sn-glycerol-3-phosphate acyltransferase alpha (AGPAT1, Q99943); Diacylglycerol O-acyltransferase 1 (DGAT1, O75907); Phosphatidate phosphatase LPIN1 (LPIN1, Q14693)

Metabolites:
Coenzyme A; DG(18:0/22:0/0:0); Dihydroxyacetone phosphate; Docosanoyl-CoA; Glycerol 3-phosphate; Hydrogen Ion; LPA(18:0/0:0); NAD; NADH; PA(18:0/22:0); Phosphate; Stearoyl-CoA; TG(18:0/22:0/18:0); Water

References:
PMID 18238778, PMID 21873652, PMID 16214399, PMID 8944226, PMID 24549054, PMID 7772607, PMID 14702039, PMID 17974005